AGORA2 Escherichia coli DEC7A, a genome-scale metabolic model of Escherichia coli DEC7A: subsystems with one or two reactions

Zeatin biosynthesis
1. 2-Isopentenyl-diphosphate:ATP delta2-isopentenyltransferase
   ATP + Dimethylallyl diphosphate + proton <=> Isopentenyladenosine-5-triphosphate + Diphosphate  (cytosol)
   Genes: ECDEC7A_RS06115 or WP_000764730.1
2. 2-Isopentenyl-diphosphate:ADP delta2-isopentenyltransferase
   ADP + Dimethylallyl diphosphate + proton <=> Isopnetenyladenosine-5-diphosphate + Diphosphate  (cytosol)
   Genes: ECDEC7A_RS06115 or WP_000764730.1

Toluene degradation
1. (3S)-3-Hydroxyacyl-CoA:NAD+ oxidoreductase
   (Hydroxymethylphenyl)succinyl-CoA + Nicotinamide adenine dinucleotide <=> Benzoylsuccinyl-CoA + proton + Nicotinamide adenine dinucleotide - reduced  (cytosol)
   Genes: ECDEC7A_RS02535 or ECDEC7A_RS10550
2. 4-Carboxymethyl-4-methylbut-2-en-1,4-olide methylmutase
   4-Methylmuconolactone <=> 3-Methylmuconolactone  (cytosol)
   Genes: WP_001295318.1

Carbon fixation pathways in prokaryotes
1. 3-Hydroxypropionyl-CoA hydro-lyase
   3-hydroxypropanoyl-CoA(4-) <=> Water + acryloyl-CoA(4-)  (cytosol)
   Genes: (ECDEC7A_RS02535 or ECDEC7A_RS10550) or (ECDEC7A_RS13215 or WP_001069444.1)

Glycine, serine and threonine metabolism
1. 2-Aminobut-2-enoate aminohydrolase (spontaneous)
   2-Aminobut-2-enoate + Water <=> 2-Oxobutanoate + Ammonium  (cytosol)
   Genes: ECDEC7A_RS12895

Atrazine degradation
1. biuret amidohydrolase
   Biuret + Water <=> Allophanate + Ammonium  (cytosol)
   Genes: WP_000114984.1 or ECDEC7A_RS05605
2. Biuret amidohydrolase
   Biuret + Water + proton <=> Carbon dioxide + Ammonium + Urea  (cytosol)
   Genes: WP_000114984.1 or ECDEC7A_RS05605

Transport, extracellular
1. Benzamide diffusion extracellular to periplasm
   Benzamide [extracellular space] <=> Benzamide [periplasm]

C5-branched dibasic acid metabolism
1. (3S)-citryl-CoA oxaloacetate-lyase (acetyl-CoA-forming)
   (3S)-Citryl-CoA <=> Acetyl-CoA + proton + Oxaloacetate  (cytosol)
   Genes: ECDEC7A_RS16905 or WP_000478699.1

Oxidative phosphorylation
1. Cytochrome c peroxidase, EC 1.11.1.5
   2 Ferrocytochrome C + Hydrogen peroxide + 2 proton => 2 Ferricytochrome c + 2 Water  (cytosol)
   Genes: WP_000784821.1
2. Inorganic Diphosphatase, EC 3.6.1.1
   Water + Diphosphate => proton + 2 hydrogenphosphate  (cytosol)
   Genes: (ECDEC7A_RS00540 or WP_000055075.1) or WP_000917130.1

Biosynthesis of siderophore group nonribosomal peptides
1. isochorismatase, EC 3.3.2.1
   Water + Isochorismate => 2,3-Dihydro-2,3-dihydroxybenzoate + Pyruvate  (cytosol)
   Genes: ECDEC7A_RS19320 or (WP_001007142.1 or WP_000891621.1)
2. 2,3-dihydro-2,3-dihydroxybenzoate dehydrogenase, EC 1.3.1.28
   2,3-Dihydro-2,3-dihydroxybenzoate + Nicotinamide adenine dinucleotide <=> 2,3-Dihydroxybenzoate + proton + Nicotinamide adenine dinucleotide - reduced  (cytosol)
   Genes: ECDEC7A_RS19315

Polyketide sugar unit biosynthesis
1. CDP-4-dehydro-3,6-dideoxy-D-glucose:NAD+ 3-oxydoreductase
   CDP-4-dehydro-3-6-dideoxy-D-glucose + Water + Nicotinamide adenine dinucleotide <=> CDP-4-dehydro-6-deoxy-D-glucose + proton + Nicotinamide adenine dinucleotide - reduced  (cytosol)
   Genes: WP_000643336.1 or WP_000667031.1
2. CDP-4-dehydro-3,6-dideoxy-D-glucose:NADP+ 3-oxydoreductase
   CDP-4-dehydro-3-6-dideoxy-D-glucose + Water + Nicotinamide adenine dinucleotide phosphate <=> CDP-4-dehydro-6-deoxy-D-glucose + proton + Nicotinamide adenine dinucleotide phosphate - reduced  (cytosol)
   Genes: WP_000643336.1 or WP_000667031.1

Nicotine degradation
1. 2,3-Dimethylmalate pyruvate-lyase
   2,3-Dimethylmalate <=> Propionate + Pyruvate  (cytosol)
   Genes: WP_000639996.1

Primary amine metabolism
1. NADH:trimethylamine-N-oxide oxidoreductase, irreversible
   Flavin adenine dinucleotide oxidized + Water + trimethylamine => Flavin adenine dinucleotide reduced + proton + Trimethylamine N-oxide  (cytosol)
   Genes: ECDEC7A_RS13110 or ECDEC7A_RS17345
2. NADH:trimethylamine-N-oxide oxidorductase, irreversible
   2 proton + Nicotinamide adenine dinucleotide - reduced + Trimethylamine N-oxide => Water + Nicotinamide adenine dinucleotide + trimethylamine  (cytosol)
   Genes: ECDEC7A_RS13110 or ECDEC7A_RS17345

Diterpenoid biosynthesis
1. (Gibberellin-9),2-oxoglutarate:oxygen oxidoreductase (3beta-hydroxylating)
   2-Oxoglutarate + Gibberellin A9 + O2 <=> Carbon dioxide + Gibberellin A4 + Succinate  (cytosol)
   Genes: WP_000004024.1
2. (Gibberellin-20),2-oxoglutarate:oxygen oxidoreductase (3beta-hydroxylating)
   2-Oxoglutarate + Gibberellin 20 + O2 => Carbon dioxide + Gibberellin 1 + Succinate  (cytosol)
   Genes: WP_000004024.1

Heparan sulfate degradation
1. B-galactosidase (Lactulose)
   Water + Lactulose => D-Fructose + D-Galactose  (cytosol)
   Genes: 868165.3.737_12.peg

tRNA Charging
1. glutamyl-tRNA reductase, EC 1.2.1.70
   L-Glutamyl-tRNA(Glu) + proton + Nicotinamide adenine dinucleotide phosphate - reduced => L-Glutamate 1-semialdehyde + Nicotinamide adenine dinucleotide phosphate + tRNA (Glu)  (cytosol)
   Genes: ECDEC7A_RS16215 or WP_001324480.1
2. Glutamyl-tRNA synthetase, EC 6.1.1.17
   ATP + L-glutamate + tRNA (Glu) => AMP + L-Glutamyl-tRNA(Glu) + Diphosphate  (cytosol)
   Genes: ECDEC7A_RS10320

Glycosphingolipid metabolism
1. Beta-Galactosidase, EC 3.2.1.23
   gibberellin A1(1-) + Water => GA2 + D-Galactose  (cytosol)
   Genes: ECDEC7A_RS20400

Arachidonic acid metabolism
1. Glutathione Peroxidase, EC 1.11.1.9
   5(S)-HPETE(1-) + 2 Reduced glutathione => 5(S)-HETE + Oxidized glutathione + Water  (cytosol)
   Genes: ECDEC7A_RS13900 or WP_001154183.1

Taurine and hypotaurine metabolism
1. 3-Sulfoalanine Carboxy-Lyase, EC 4.1.1.15, 4.1.1.29
   L-cysteate(1-) + proton => Carbon dioxide + Taurine  (cytosol)
   Genes: WP_001295380.1 or WP_000978682.1
2. L-arginine:taurine amidinotransferase
   L-arginine + Taurine <=> Ornithine + Taurocyamine  (cytosol)
   Genes: ECDEC7A_RS18205 or ECDEC7A_RS02000 or ECDEC7A_RS22025 or ECDEC7A_RS10065

Histone phosphorylation
1. [Protein]-L-serine epimerase
   Protein serine <=> [Protein]-D-serine  (cytosol)
   Genes: ECDEC7A_RS01890 or WP_000201827.1
2. ATP:protein-L-histidine N(pi)-phosphotransferase
   ATP + Protein histidine => ADP + proton + Protein N-pros-phosphohistidine  (cytosol)
   Genes: ECDEC7A_RS10760 or WP_000095707.1 or ECDEC7A_RS06410

Limonene and pinene degradation
1. cis-2-Methyl-5-isopropylhexa-2,5-dienal dehydrogenase
   cis-2-Methyl-5-isopropylhexa-2,5-dienal + Water + Nicotinamide adenine dinucleotide <=> cis-2-Methyl-5-isopropylhexa-2,5-dienoic acid + 2 proton + Nicotinamide adenine dinucleotide - reduced  (cytosol)
   Genes: WP_000799956.1 or ECDEC7A_RS04885 or WP_001289162.1
2. trans-2-Methyl-5-isopropylhexa-2,5-dienal dehydrogenase
   Water + Nicotinamide adenine dinucleotide + trans-2-Methyl-5-isopropylhexa-2,5-dienal <=> 2 proton + Nicotinamide adenine dinucleotide - reduced + trans-2-Methyl-5-isopropylhexa-2,5-dienoic acid  (cytosol)
   Genes: WP_001289162.1 or ECDEC7A_RS04885 or WP_000799956.1

Naphthalene degradation
1. Spore photoproduct lyase (EC 4.1.99.-)
   2-Methylnaphthalene + Fumarate => Naphthyl-2-methyl-succinic acid  (cytosol)
   Genes: WP_001076997.1
2. Acetyl-CoA:acetoacetyl-CoA transferase, alpha subunit (EC 2.8.3.8), EC 2.8.3.-
   Naphthyl-2-methyl-succinic acid + Succinyl-CoA <=> Naphthyl-2-methyl-succinyl-CoA + Succinate  (cytosol)
   Genes: (ECDEC7A_RS11115 or ECDEC7A_RS13985) and (ECDEC7A_RS11110 or ECDEC7A_RS13985)

D-Arginine and D-ornithine metabolism
1. Ornithine racemase
   Ornithine <=> D-ornithinium(1+)  (cytosol)
   Genes: ECDEC7A_RS02535 or ECDEC7A_RS10550

Cyanoamino acid metabolism
1. (Z)-phenylacetaldehyde-oxime hydro-lyase
   (Z)-Phenylacetaldehyde oxime <=> Benzyl cyanide + Water  (cytosol)
   Genes: ECDEC7A_RS16320 or WP_000197840.1 or ECDEC7A_RS01390

CoA catabolism
1. (R)-Pantetheine Amidohydrolase, EC 3.5.1.92
   Water + pantetheine => cysteaminium + (R)-Pantothenate  (cytosol)
   Genes: ECDEC7A_RS13740 or WP_000368491.1
2. ATP:Pantothenate 4-Phosphotransferase, EC 2.7.1.33
   N-[(R)-pantothenoyl]-L-cysteinate + ATP <=> N-((R)-4-Phosphopantothenoyl)-L-cysteine + ADP + proton  (cytosol)
   Genes: ECDEC7A_RS01840

Lipoate metabolism
1. RE1944, EC 2.3.1.65
   ATP + Lipoate <=> lipoyl-AMP(1-) + Diphosphate  (cytosol)
   Genes: ECDEC7A_RS22135 or ECDEC7A_RS22140

Carbon fixation in photosynthetic organisms
1. Sedoheptulose 1,7-bisphosphate 1-phosphohydrolase
   Water + Sedoheptulose 1,7-bisphosphate => hydrogenphosphate + Sedoheptulose 7-phosphate  (cytosol)
   Genes: ECDEC7A_RS12075

Isoquinoline alkaloid biosynthesis
1. S-Adenosyl-L-methionine:unsaturated-phospholipid methyltransferase
   S-Adenosyl-L-methionine + Phospholipid olefinic fatty acid <=> S-Adenosyl-L-homocysteine + proton + Phospholipid methylene fatty acid  (cytosol)
   Genes: ECDEC7A_RS02590

Selenoamino acid metabolism
1. Se-Adenosylselenohomocysteine Hydrolase, EC 3.3.1.1
   Water + Se-Adenosylselenohomocysteine => Adenosine + Selenohomocysteine  (cytosol)
   Genes: WP_000891621.1 or WP_001007142.1
2. Selenophosphate Synthase, EC 2.7.9.3
   ATP + Water + Selenide => AMP + hydrogenphosphate + Selenophosphate  (cytosol)
   Genes: ECDEC7A_RS13640 or (WP_001297658.1 or WP_000371934.1)